One subsystem of modelSCE_HSA (edkerk/pcSecYeastSpecies), a genome-scale metabolic model of Saccharomyces cerevisiae S288C: 9745 reactions and 290 genes (part 22 of 40).
The model file names no subsystems; reactions are grouped by the subsystem or pathway that their identifiers have in BiGG, VMH, KEGG or MetaCyc, so a group may be only a fragment of its pathway.

5304. r_0266_1_complex_formation
   YHL003C_folding [endoplasmic reticulum membrane] + YMR298W_folding [endoplasmic reticulum membrane] => r_0266_1_complex [cytoplasm]

5305. YHL016C Signal peptidase
   H2O [cytoplasm] + YHL016C_translocate_3 [cytoplasm] => YHL016C [endoplasmic reticulum] + YHL016C_sp [endoplasmic reticulum]

5306. YHL016C_export sp to cytosol
   YHL016C_sp [endoplasmic reticulum] => YHL016C_sp [cytoplasm]

5307. YHL016C_Survaliancecplx formation of misfoled protein_Yos9p_Hrd1p_Hrd3p
   8 Ubiquitin_for_Transfer [cytoplasm] + YHL016C_misf_G5 [endoplasmic reticulum] => 8 Ubiquitin [cytoplasm] + YHL016C_misf_G6 [cytoplasm]

5308. YHL016C_COPII_common_ERGLA_Sec12p_Sar1p_Sec23p_Sec24p_Erv29p COPII formation
   YHL016C_COP_coated [endoplasmic reticulum] => YHL016C_COP_coated [cytoplasm]

5309. YHL016C_COPII_common_ERGLA_Ypt1p_Uso1p_bug1p_Bet3p_Bet5p_Trs20p_Trs23p_Trs31p_Trs33p COPII fusion
   H2O [cytoplasm] + GTP [cytoplasm] + YHL016C_COP_coated [cytoplasm] => H+ [cytoplasm] + phosphate [cytoplasm] + GDP [cytoplasm] + YHL016C [Golgi]

5310. YHL016C mature LDSV Arf1p Sec3p Sec5p Sec6p Sec8p Sec10p Sec15p Exo70p Exo84p Sec4p Chc1p Clc1p
   H2O [cytoplasm] + GTP [cytoplasm] + YHL016C_mature [Golgi] => H+ [cytoplasm] + phosphate [cytoplasm] + GDP [cytoplasm] + YHL016C_folding [cell envelope]

5311. r_1260_2_fwd_complex_formation
   YHL016C_folding [cell envelope] => r_1260_2_fwd_complex [cytoplasm]

5312. r_1260_2_rvs_complex_formation
   YHL016C_folding [cell envelope] => r_1260_2_rvs_complex [cytoplasm]

5313. r_1273_fwd_complex_formation
   YHL016C_folding [cell envelope] => r_1273_fwd_complex [cytoplasm]

5314. r_1273_rvs_complex_formation
   YHL016C_folding [cell envelope] => r_1273_rvs_complex [cytoplasm]

5315. Importing YHL018W into m
   YHL018W_peptide [cytoplasm] => YHL018W_peptide [mitochondrion]

5316. export YHL018W subunit from m
   YHL018W_subunit [mitochondrion] => YHL018W_subunit [cytoplasm]

5317. YHL036W_Post_translation_PSTA_sec_BIP_NEFS_complex
   14 H2O [cytoplasm] + 14 ATP [cytoplasm] + YHL036W_translocate_3 [cytoplasm] => 14 H+ [cytoplasm] + 14 phosphate [cytoplasm] + 14 ADP [cytoplasm] + YHL036W [endoplasmic reticulum]

5318. YHL036W_Survaliancecplx formation of misfoled protein_Yos9p_Hrd1p_Hrd3p
   8 Ubiquitin_for_Transfer [cytoplasm] + YHL036W_misf_G5 [endoplasmic reticulum] => 8 Ubiquitin [cytoplasm] + YHL036W_misf_G6 [cytoplasm]

5319. YHL036W_COPII_common_ERGLA_Sec12p_Sar1p_Sec23p_Sec24p_Erv29p COPII formation
   YHL036W_COP_coated [endoplasmic reticulum] => YHL036W_COP_coated [cytoplasm]

5320. YHL036W_COPII_common_ERGLA_Ypt1p_Uso1p_bug1p_Bet3p_Bet5p_Trs20p_Trs23p_Trs31p_Trs33p COPII fusion
   H2O [cytoplasm] + GTP [cytoplasm] + YHL036W_COP_coated [cytoplasm] => H+ [cytoplasm] + phosphate [cytoplasm] + GDP [cytoplasm] + YHL036W [Golgi]

5321. YHL036W mature LDSV Arf1p Sec3p Sec5p Sec6p Sec8p Sec10p Sec15p Exo70p Exo84p Sec4p Chc1p Clc1p
   H2O [cytoplasm] + GTP [cytoplasm] + YHL036W_mature [Golgi] => H+ [cytoplasm] + phosphate [cytoplasm] + GDP [cytoplasm] + YHL036W_folding [cell envelope]

5322. r_1214_6_fwd_complex_formation
   YHL036W_folding [cell envelope] => r_1214_6_fwd_complex [cytoplasm]

5323. r_1214_6_rvs_complex_formation
   YHL036W_folding [cell envelope] => r_1214_6_rvs_complex [cytoplasm]

5324. Importing YHR001W_A into m
   YHR001W_A_peptide [cytoplasm] => YHR001W_A_peptide [mitochondrion]

5325. export YHR001W_A subunit from m
   YHR001W_A_subunit [mitochondrion] => YHR001W_A_subunit [cytoplasm]

5326. Importing YHR002W into m
   YHR002W_peptide [cytoplasm] => YHR002W_peptide [mitochondrion]

5327. export YHR002W subunit from m
   YHR002W_subunit [mitochondrion] => YHR002W_subunit [cytoplasm]

5328. YHR007C_Post_translation_PSTA_sec_BIP_NEFS_complex
   13 H2O [cytoplasm] + 13 ATP [cytoplasm] + YHR007C_translocate_3 [cytoplasm] => 13 H+ [cytoplasm] + 13 phosphate [cytoplasm] + 13 ADP [cytoplasm] + YHR007C [endoplasmic reticulum]

5329. YHR007C_Survaliancecplx formation of misfoled protein_Yos9p_Hrd1p_Hrd3p
   8 Ubiquitin_for_Transfer [cytoplasm] + YHR007C_misf_G5 [endoplasmic reticulum] => 8 Ubiquitin [cytoplasm] + YHR007C_misf_G6 [cytoplasm]

5330. YHR007C_COPII_common_ERGLA_Sec12p_Sar1p_Sec23p_Sec24p_Erv29p COPII formation
   YHR007C_COP_coated [endoplasmic reticulum] => YHR007C_COP_coated [cytoplasm]

5331. YHR007C_COPII_common_ERGLA_Ypt1p_Uso1p_bug1p_Bet3p_Bet5p_Trs20p_Trs23p_Trs31p_Trs33p COPII fusion
   H2O [cytoplasm] + GTP [cytoplasm] + YHR007C_COP_coated [cytoplasm] => H+ [cytoplasm] + phosphate [cytoplasm] + GDP [cytoplasm] + YHR007C [Golgi]

5332. YHR007C mature LDSV Arf1p Sec3p Sec5p Sec6p Sec8p Sec10p Sec15p Exo70p Exo84p Sec4p Chc1p Clc1p
   H2O [cytoplasm] + GTP [cytoplasm] + YHR007C_mature [Golgi] => H+ [cytoplasm] + phosphate [cytoplasm] + GDP [cytoplasm] + YHR007C_folding [cell envelope]

5333. r_0317_complex_formation
   YHR007C_folding [cell envelope] + YHR042W_folding [cell envelope] => r_0317_complex [cytoplasm]

5334. Importing YHR008C into m
   YHR008C_peptide [cytoplasm] => YHR008C_peptide [mitochondrion]

5335. export YHR008C subunit from m
   YHR008C_subunit [mitochondrion] => YHR008C_subunit [cytoplasm]

5336. Importing YHR011W into m
   YHR011W_peptide [cytoplasm] => YHR011W_peptide [mitochondrion]

5337. export YHR011W subunit from m
   YHR011W_subunit [mitochondrion] => YHR011W_subunit [cytoplasm]

5338. Importing YHR037W into m
   YHR037W_peptide [cytoplasm] => YHR037W_peptide [mitochondrion]

5339. export YHR037W subunit from m
   YHR037W_subunit [mitochondrion] => YHR037W_subunit [cytoplasm]

5340. YHR039C_A_Post_translation_PSTA_sec_BIP_NEFS_complex
   3 H2O [cytoplasm] + 3 ATP [cytoplasm] + YHR039C_A_translocate_3 [cytoplasm] => 3 H+ [cytoplasm] + 3 phosphate [cytoplasm] + 3 ADP [cytoplasm] + YHR039C_A [endoplasmic reticulum]

5341. YHR039C_A_Survaliancecplx formation of misfoled protein_Yos9p_Hrd1p_Hrd3p
   8 Ubiquitin_for_Transfer [cytoplasm] + YHR039C_A_misf_G5 [endoplasmic reticulum] => 8 Ubiquitin [cytoplasm] + YHR039C_A_misf_G6 [cytoplasm]

5342. YHR039C_A_COPII_common_ERGLA_Sec12p_Sar1p_Sec23p_Sec24p_Erv29p COPII formation
   YHR039C_A_COP_coated [endoplasmic reticulum] => YHR039C_A_COP_coated [cytoplasm]

5343. YHR039C_A_COPII_common_ERGLA_Ypt1p_Uso1p_bug1p_Bet3p_Bet5p_Trs20p_Trs23p_Trs31p_Trs33p COPII fusion
   H2O [cytoplasm] + GTP [cytoplasm] + YHR039C_A_COP_coated [cytoplasm] => H+ [cytoplasm] + phosphate [cytoplasm] + GDP [cytoplasm] + YHR039C_A [Golgi]

5344. YHR039C A mature CPYI Gga1p Gga2p Arf1p Apl4p Apl2p Apm1p Aps1p Chc1p Clc1p Pep12p Vps45p Vps5p Swa2p
   4 H2O [cytoplasm] + 4 GTP [cytoplasm] + YHR039C_A_mature [Golgi] => 4 H+ [cytoplasm] + 4 phosphate [cytoplasm] + 4 GDP [cytoplasm] + YHR039C_A_mature_CPY_G1 [vacuole]

5345. YHR039C A mature CPYII Vps4p Vps27p Apl6p Aps3p Apm3p Apl5p Vam3p
   H2O [cytoplasm] + ATP [cytoplasm] + YHR039C_A_mature_CPY_G1 [vacuole] => H+ [cytoplasm] + phosphate [cytoplasm] + ADP [cytoplasm] + YHR039C_A_folding [vacuole]

5346. YHR042W Signal peptidase
   H2O [cytoplasm] + YHR042W_translocate_3 [cytoplasm] => YHR042W [endoplasmic reticulum] + YHR042W_sp [endoplasmic reticulum]

5347. YHR042W_export sp to cytosol
   YHR042W_sp [endoplasmic reticulum] => YHR042W_sp [cytoplasm]

5348. YHR042W_Survaliancecplx formation of misfoled protein_Yos9p_Hrd1p_Hrd3p
   8 Ubiquitin_for_Transfer [cytoplasm] + YHR042W_misf_G5 [endoplasmic reticulum] => 8 Ubiquitin [cytoplasm] + YHR042W_misf_G6 [cytoplasm]

5349. YHR042W_COPII_common_ERGLA_Sec12p_Sar1p_Sec23p_Sec24p_Erv29p COPII formation
   YHR042W_COP_coated [endoplasmic reticulum] => YHR042W_COP_coated [cytoplasm]

5350. YHR042W_COPII_common_ERGLA_Ypt1p_Uso1p_bug1p_Bet3p_Bet5p_Trs20p_Trs23p_Trs31p_Trs33p COPII fusion
   H2O [cytoplasm] + GTP [cytoplasm] + YHR042W_COP_coated [cytoplasm] => H+ [cytoplasm] + phosphate [cytoplasm] + GDP [cytoplasm] + YHR042W [Golgi]

5351. YHR042W mature LDSV Arf1p Sec3p Sec5p Sec6p Sec8p Sec10p Sec15p Exo70p Exo84p Sec4p Chc1p Clc1p
   H2O [cytoplasm] + GTP [cytoplasm] + YHR042W_mature [Golgi] => H+ [cytoplasm] + phosphate [cytoplasm] + GDP [cytoplasm] + YHR042W_folding [cell envelope]

5352. Importing YHR043C into n
   YHR043C_peptide [cytoplasm] => YHR043C_peptide [nucleus]

5353. export YHR043C subunit from n
   YHR043C_subunit [nucleus] => YHR043C_subunit [cytoplasm]

5354. Importing YHR051W into m
   YHR051W_peptide [cytoplasm] => YHR051W_peptide [mitochondrion]

5355. export YHR051W subunit from m
   YHR051W_subunit [mitochondrion] => YHR051W_subunit [cytoplasm]

5356. Importing YHR067W into m
   YHR067W_peptide [cytoplasm] => YHR067W_peptide [mitochondrion]

5357. export YHR067W subunit from m
   YHR067W_subunit [mitochondrion] => YHR067W_subunit [cytoplasm]

5358. YHR072W_Post_translation_PSTA_sec_BIP_NEFS_complex
   18 H2O [cytoplasm] + 18 ATP [cytoplasm] + YHR072W_translocate_3 [cytoplasm] => 18 H+ [cytoplasm] + 18 phosphate [cytoplasm] + 18 ADP [cytoplasm] + YHR072W [endoplasmic reticulum]

5359. YHR072W_Survaliancecplx formation of misfoled protein_Yos9p_Hrd1p_Hrd3p
   8 Ubiquitin_for_Transfer [cytoplasm] + YHR072W_misf_G5 [endoplasmic reticulum] => 8 Ubiquitin [cytoplasm] + YHR072W_misf_G6 [cytoplasm]

5360. YHR072W_COPII_common_ERGLA_Sec12p_Sar1p_Sec23p_Sec24p_Erv29p COPII formation
   YHR072W_COP_coated [endoplasmic reticulum] => YHR072W_COP_coated [cytoplasm]

5361. YHR072W_COPII_common_ERGLA_Ypt1p_Uso1p_bug1p_Bet3p_Bet5p_Trs20p_Trs23p_Trs31p_Trs33p COPII fusion
   H2O [cytoplasm] + GTP [cytoplasm] + YHR072W_COP_coated [cytoplasm] => H+ [cytoplasm] + phosphate [cytoplasm] + GDP [cytoplasm] + YHR072W [Golgi]

5362. YHR072W mature GLER COPI formation Arf1p Gea1p Gea2p Rer1p Erd2p Cop1p Sec26p Sec27p Sec21p Ret2p Sec28p Ret3p
   2 H2O [cytoplasm] + 2 GTP [cytoplasm] + YHR072W_mature [Golgi] => 2 H+ [cytoplasm] + 2 phosphate [cytoplasm] + 2 GDP [cytoplasm] + YHR072W_mature_COPI_G1 [cytoplasm]

5363. YHR072W mature GLER COPI uncoating and fission Rer1p Ret2p Cop1p Sec27p Sec21p Bet1p
   YHR072W_mature_COPI_G1 [cytoplasm] => YHR072W_mature [endoplasmic reticulum]

5364. Importing YHR074W into n
   YHR074W_peptide [cytoplasm] => YHR074W_peptide [nucleus]

5365. export YHR074W subunit from n
   YHR074W_subunit [nucleus] => YHR074W_subunit [cytoplasm]

5366. YHR079C Signal peptidase
   H2O [cytoplasm] + YHR079C_translocate_3 [cytoplasm] => YHR079C [endoplasmic reticulum] + YHR079C_sp [endoplasmic reticulum]

5367. YHR079C_export sp to cytosol
   YHR079C_sp [endoplasmic reticulum] => YHR079C_sp [cytoplasm]

5368. YHR079C M9 ERADM sec Sbh1p Sss1p Ssh1p Cdc48p Ubx2p Ufd1p Npl4p complex
   8 Ubiquitin_for_Transfer [cytoplasm] + YHR079C_M9_misf_G5 [endoplasmic reticulum] => 8 Ubiquitin [cytoplasm] + YHR079C_M9_misf_G6 [cytoplasm]

5369. YHR079C M9 ERAD sec Dsk2p Rad23p Png1p Uba1p complex
   YHR079C_M9_misf_G6 [cytoplasm] => 8 N-acetyl-alpha-D-glucosamine 1-phosphate [cytoplasm] + 28 D-mannose [endoplasmic reticulum] + YHR079C_misfolding [cytoplasm]

5370. YHR079C_M8_COPII_common_ERGLA_Sec12p_Sar1p_Sec23p_Sec24p_Erv29p COPII formation
   YHR079C_M8_COP_coated [endoplasmic reticulum] => YHR079C_M8_COP_coated [cytoplasm]

5371. YHR079C_M8_COPII_common_ERGLA_Ypt1p_Uso1p_bug1p_Bet3p_Bet5p_Trs20p_Trs23p_Trs31p_Trs33p COPII fusion
   H2O [cytoplasm] + GTP [cytoplasm] + YHR079C_M8_COP_coated [cytoplasm] => H+ [cytoplasm] + phosphate [cytoplasm] + GDP [cytoplasm] + YHR079C_M8 [Golgi]

5372. YHR079C M8 GNG G4 mature GLER COPI formation Arf1p Gea1p Gea2p Rer1p Erd2p Cop1p Sec26p Sec27p Sec21p Ret2p Sec28p Ret3p
   2 H2O [cytoplasm] + 2 GTP [cytoplasm] + YHR079C_M8_GNG_G4_mature [Golgi] => 2 H+ [cytoplasm] + 2 phosphate [cytoplasm] + 2 GDP [cytoplasm] + YHR079C_M8_GNG_G4_mature_COPI_G1 [cytoplasm]

5373. YHR079C M8 GNG G4 mature GLER COPI uncoating and fission Rer1p Ret2p Cop1p Sec27p Sec21p Bet1p
   YHR079C_M8_GNG_G4_mature_COPI_G1 [cytoplasm] => YHR079C_mature [endoplasmic reticulum]

5374. YHR079C_M8_GNG_G4_mature_GLER3_final demand
   YHR079C_mature [endoplasmic reticulum] => YHR079C_folding [endoplasmic reticulum membrane]

5375. r_4699_complex_formation
   2 YCL043C_folding [endoplasmic reticulum] + YML130C_folding [endoplasmic reticulum membrane] + 2 YHR079C_folding [endoplasmic reticulum membrane] => r_4699_complex [cytoplasm]

5376. Importing YHR091C into m
   YHR091C_peptide [cytoplasm] => YHR091C_peptide [mitochondrion]

5377. export YHR091C subunit from m
   YHR091C_subunit [mitochondrion] => YHR091C_subunit [cytoplasm]

5378. YHR092C_Post_translation_PSTA_sec_BIP_NEFS_complex
   14 H2O [cytoplasm] + 14 ATP [cytoplasm] + YHR092C_translocate_3 [cytoplasm] => 14 H+ [cytoplasm] + 14 phosphate [cytoplasm] + 14 ADP [cytoplasm] + YHR092C [endoplasmic reticulum]

5379. YHR092C_M9_Survaliancecplx formation of misfoled protein_Yos9p_Hrd1p_Hrd3p
   8 Ubiquitin_for_Transfer [cytoplasm] + YHR092C_M9_misf_G5 [endoplasmic reticulum] => 8 Ubiquitin [cytoplasm] + YHR092C_M9_misf_G6 [cytoplasm]

5380. YHR092C M9 ERAD sec Dsk2p Rad23p Png1p Uba1p complex
   YHR092C_M9_misf_G6 [cytoplasm] => 2 N-acetyl-alpha-D-glucosamine 1-phosphate [cytoplasm] + 7 D-mannose [endoplasmic reticulum] + YHR092C_misfolding [cytoplasm]

5381. YHR092C_M8_COPII_common_ERGLA_Sec12p_Sar1p_Sec23p_Sec24p_Erv29p COPII formation
   YHR092C_M8_COP_coated [endoplasmic reticulum] => YHR092C_M8_COP_coated [cytoplasm]

5382. YHR092C_M8_COPII_common_ERGLA_Ypt1p_Uso1p_bug1p_Bet3p_Bet5p_Trs20p_Trs23p_Trs31p_Trs33p COPII fusion
   H2O [cytoplasm] + GTP [cytoplasm] + YHR092C_M8_COP_coated [cytoplasm] => H+ [cytoplasm] + phosphate [cytoplasm] + GDP [cytoplasm] + YHR092C_M8 [Golgi]

5383. YHR092C M8 GNG G4 mature LDSV Arf1p Sec3p Sec5p Sec6p Sec8p Sec10p Sec15p Exo70p Exo84p Sec4p Chc1p Clc1p
   H2O [cytoplasm] + GTP [cytoplasm] + YHR092C_M8_GNG_G4_mature [Golgi] => H+ [cytoplasm] + phosphate [cytoplasm] + GDP [cytoplasm] + YHR092C_folding [cell envelope]

5384. r_1134_7_complex_formation
   YHR092C_folding [cell envelope] => r_1134_7_complex [cytoplasm]

5385. r_1139_7_complex_formation
   YHR092C_folding [cell envelope] => r_1139_7_complex [cytoplasm]

5386. r_1166_9_complex_formation
   YHR092C_folding [cell envelope] => r_1166_9_complex [cytoplasm]

5387. r_1707_2_fwd_complex_formation
   YHR092C_folding [cell envelope] => r_1707_2_fwd_complex [cytoplasm]

5388. r_1707_2_rvs_complex_formation
   YHR092C_folding [cell envelope] => r_1707_2_rvs_complex [cytoplasm]

5389. r_1719_fwd_complex_formation
   YHR092C_folding [cell envelope] => r_1719_fwd_complex [cytoplasm]

5390. r_1719_rvs_complex_formation
   YHR092C_folding [cell envelope] => r_1719_rvs_complex [cytoplasm]

5391. r_1877_2_fwd_complex_formation
   YHR092C_folding [cell envelope] => r_1877_2_fwd_complex [cytoplasm]

5392. r_1877_2_rvs_complex_formation
   YHR092C_folding [cell envelope] => r_1877_2_rvs_complex [cytoplasm]

5393. r_1910_7_fwd_complex_formation
   YHR092C_folding [cell envelope] => r_1910_7_fwd_complex [cytoplasm]

5394. r_1910_7_rvs_complex_formation
   YHR092C_folding [cell envelope] => r_1910_7_rvs_complex [cytoplasm]

5395. r_2041_2_complex_formation
   YHR092C_folding [cell envelope] => r_2041_2_complex [cytoplasm]

5396. r_4395_7_fwd_complex_formation
   YHR092C_folding [cell envelope] => r_4395_7_fwd_complex [cytoplasm]

5397. r_4395_7_rvs_complex_formation
   YHR092C_folding [cell envelope] => r_4395_7_rvs_complex [cytoplasm]

5398. r_4468_2_fwd_complex_formation
   YHR092C_folding [cell envelope] => r_4468_2_fwd_complex [cytoplasm]

5399. r_4468_2_rvs_complex_formation
   YHR092C_folding [cell envelope] => r_4468_2_rvs_complex [cytoplasm]

5400. YHR094C_Post_translation_PSTA_sec_BIP_NEFS_complex
   14 H2O [cytoplasm] + 14 ATP [cytoplasm] + YHR094C_translocate_3 [cytoplasm] => 14 H+ [cytoplasm] + 14 phosphate [cytoplasm] + 14 ADP [cytoplasm] + YHR094C [endoplasmic reticulum]

5401. YHR094C_M9_Survaliancecplx formation of misfoled protein_Yos9p_Hrd1p_Hrd3p
   8 Ubiquitin_for_Transfer [cytoplasm] + YHR094C_M9_misf_G5 [endoplasmic reticulum] => 8 Ubiquitin [cytoplasm] + YHR094C_M9_misf_G6 [cytoplasm]

5402. YHR094C M9 ERAD sec Dsk2p Rad23p Png1p Uba1p complex
   YHR094C_M9_misf_G6 [cytoplasm] => 2 N-acetyl-alpha-D-glucosamine 1-phosphate [cytoplasm] + 7 D-mannose [endoplasmic reticulum] + YHR094C_misfolding [cytoplasm]

5403. YHR094C_M8_COPII_common_ERGLA_Sec12p_Sar1p_Sec23p_Sec24p_Erv29p COPII formation
   YHR094C_M8_COP_coated [endoplasmic reticulum] => YHR094C_M8_COP_coated [cytoplasm]

5404. YHR094C_M8_COPII_common_ERGLA_Ypt1p_Uso1p_bug1p_Bet3p_Bet5p_Trs20p_Trs23p_Trs31p_Trs33p COPII fusion
   H2O [cytoplasm] + GTP [cytoplasm] + YHR094C_M8_COP_coated [cytoplasm] => H+ [cytoplasm] + phosphate [cytoplasm] + GDP [cytoplasm] + YHR094C_M8 [Golgi]

5405. YHR094C M8 GNG G4 mature LDSV Arf1p Sec3p Sec5p Sec6p Sec8p Sec10p Sec15p Exo70p Exo84p Sec4p Chc1p Clc1p
   H2O [cytoplasm] + GTP [cytoplasm] + YHR094C_M8_GNG_G4_mature [Golgi] => H+ [cytoplasm] + phosphate [cytoplasm] + GDP [cytoplasm] + YHR094C_folding [cell envelope]

5406. r_1134_8_complex_formation
   YHR094C_folding [cell envelope] => r_1134_8_complex [cytoplasm]

5407. r_1139_8_complex_formation
   YHR094C_folding [cell envelope] => r_1139_8_complex [cytoplasm]

5408. r_1166_10_complex_formation
   YHR094C_folding [cell envelope] => r_1166_10_complex [cytoplasm]

5409. r_1910_8_fwd_complex_formation
   YHR094C_folding [cell envelope] => r_1910_8_fwd_complex [cytoplasm]

5410. r_1910_8_rvs_complex_formation
   YHR094C_folding [cell envelope] => r_1910_8_rvs_complex [cytoplasm]

5411. r_4395_8_fwd_complex_formation
   YHR094C_folding [cell envelope] => r_4395_8_fwd_complex [cytoplasm]

5412. r_4395_8_rvs_complex_formation
   YHR094C_folding [cell envelope] => r_4395_8_rvs_complex [cytoplasm]

5413. YHR096C_Post_translation_PSTA_sec_BIP_NEFS_complex
   15 H2O [cytoplasm] + 15 ATP [cytoplasm] + YHR096C_translocate_3 [cytoplasm] => 15 H+ [cytoplasm] + 15 phosphate [cytoplasm] + 15 ADP [cytoplasm] + YHR096C [endoplasmic reticulum]

5414. YHR096C_M9_Survaliancecplx formation of misfoled protein_Yos9p_Hrd1p_Hrd3p
   8 Ubiquitin_for_Transfer [cytoplasm] + YHR096C_M9_misf_G5 [endoplasmic reticulum] => 8 Ubiquitin [cytoplasm] + YHR096C_M9_misf_G6 [cytoplasm]

5415. YHR096C M9 ERAD sec Dsk2p Rad23p Png1p Uba1p complex
   YHR096C_M9_misf_G6 [cytoplasm] => 4 N-acetyl-alpha-D-glucosamine 1-phosphate [cytoplasm] + 14 D-mannose [endoplasmic reticulum] + YHR096C_misfolding [cytoplasm]

5416. YHR096C_M8_COPII_common_ERGLA_Sec12p_Sar1p_Sec23p_Sec24p_Erv29p COPII formation
   YHR096C_M8_COP_coated [endoplasmic reticulum] => YHR096C_M8_COP_coated [cytoplasm]

5417. YHR096C_M8_COPII_common_ERGLA_Ypt1p_Uso1p_bug1p_Bet3p_Bet5p_Trs20p_Trs23p_Trs31p_Trs33p COPII fusion
   H2O [cytoplasm] + GTP [cytoplasm] + YHR096C_M8_COP_coated [cytoplasm] => H+ [cytoplasm] + phosphate [cytoplasm] + GDP [cytoplasm] + YHR096C_M8 [Golgi]

5418. YHR096C M8 GNG G4 mature LDSV Arf1p Sec3p Sec5p Sec6p Sec8p Sec10p Sec15p Exo70p Exo84p Sec4p Chc1p Clc1p
   H2O [cytoplasm] + GTP [cytoplasm] + YHR096C_M8_GNG_G4_mature [Golgi] => H+ [cytoplasm] + phosphate [cytoplasm] + GDP [cytoplasm] + YHR096C_folding [cell envelope]

5419. r_1134_9_complex_formation
   YHR096C_folding [cell envelope] => r_1134_9_complex [cytoplasm]

5420. r_1139_9_complex_formation
   YHR096C_folding [cell envelope] => r_1139_9_complex [cytoplasm]

5421. r_1166_11_complex_formation
   YHR096C_folding [cell envelope] => r_1166_11_complex [cytoplasm]

5422. r_1910_9_fwd_complex_formation
   YHR096C_folding [cell envelope] => r_1910_9_fwd_complex [cytoplasm]

5423. r_1910_9_rvs_complex_formation
   YHR096C_folding [cell envelope] => r_1910_9_rvs_complex [cytoplasm]

5424. r_4395_9_fwd_complex_formation
   YHR096C_folding [cell envelope] => r_4395_9_fwd_complex [cytoplasm]

5425. r_4395_9_rvs_complex_formation
   YHR096C_folding [cell envelope] => r_4395_9_rvs_complex [cytoplasm]

5426. Importing YHR100C into m
   YHR100C_peptide [cytoplasm] => YHR100C_peptide [mitochondrion]

5427. export YHR100C subunit from m
   YHR100C_subunit [mitochondrion] => YHR100C_subunit [cytoplasm]

5428. YHR106W_Post_translation_PSTA_sec_BIP_NEFS_complex
   9 H2O [cytoplasm] + 9 ATP [cytoplasm] + YHR106W_translocate_3 [cytoplasm] => 9 H+ [cytoplasm] + 9 phosphate [cytoplasm] + 9 ADP [cytoplasm] + YHR106W [endoplasmic reticulum]

5429. YHR106W_DSB_Survaliancecplx formation of misfoled protein_Yos9p_Hrd1p_Hrd3p
   8 Ubiquitin_for_Transfer [cytoplasm] + YHR106W_DSB_misf_G5 [endoplasmic reticulum] => 8 Ubiquitin [cytoplasm] + YHR106W_DSB_misf_G6 [cytoplasm]

5430. YHR106W_DSB_COPII_common_ERGLA_Sec12p_Sar1p_Sec23p_Sec24p_Erv29p COPII formation
   YHR106W_DSB_COP_coated [endoplasmic reticulum] => YHR106W_DSB_COP_coated [cytoplasm]

5431. YHR106W_DSB_COPII_common_ERGLA_Ypt1p_Uso1p_bug1p_Bet3p_Bet5p_Trs20p_Trs23p_Trs31p_Trs33p COPII fusion
   H2O [cytoplasm] + GTP [cytoplasm] + YHR106W_DSB_COP_coated [cytoplasm] => H+ [cytoplasm] + phosphate [cytoplasm] + GDP [cytoplasm] + YHR106W_DSB [Golgi]

5432. YHR106W DSB mature transportFromGolgiToOthercompartment
   YHR106W_DSB_mature [Golgi] => YHR106W_folding [mitochondrion]

5433. Importing YHR119W into n
   YHR119W_peptide [cytoplasm] => YHR119W_peptide [nucleus]

5434. export YHR119W subunit from n
   YHR119W_subunit [nucleus] => YHR119W_subunit [cytoplasm]

5435. YHR123W_Post_translation_PSTA_sec_BIP_NEFS_complex
   10 H2O [cytoplasm] + 10 ATP [cytoplasm] + YHR123W_translocate_3 [cytoplasm] => 10 H+ [cytoplasm] + 10 phosphate [cytoplasm] + 10 ADP [cytoplasm] + YHR123W [endoplasmic reticulum]

5436. YHR123W_Survaliancecplx formation of misfoled protein_Yos9p_Hrd1p_Hrd3p
   8 Ubiquitin_for_Transfer [cytoplasm] + YHR123W_misf_G5 [endoplasmic reticulum] => 8 Ubiquitin [cytoplasm] + YHR123W_misf_G6 [cytoplasm]

5437. YHR123W_COPII_common_ERGLA_Sec12p_Sar1p_Sec23p_Sec24p_Erv29p COPII formation
   YHR123W_COP_coated [endoplasmic reticulum] => YHR123W_COP_coated [cytoplasm]

5438. YHR123W_COPII_common_ERGLA_Ypt1p_Uso1p_bug1p_Bet3p_Bet5p_Trs20p_Trs23p_Trs31p_Trs33p COPII fusion
   H2O [cytoplasm] + GTP [cytoplasm] + YHR123W_COP_coated [cytoplasm] => H+ [cytoplasm] + phosphate [cytoplasm] + GDP [cytoplasm] + YHR123W [Golgi]

5439. YHR123W mature transportFromGolgiToOthercompartment
   YHR123W_mature [Golgi] => YHR123W_folding [Golgi membrane]

5440. r_2520_complex_formation
   YHR123W_folding [Golgi membrane] => r_2520_complex [cytoplasm]

5441. r_2521_complex_formation
   YHR123W_folding [Golgi membrane] => r_2521_complex [cytoplasm]

5442. r_2522_complex_formation
   YHR123W_folding [Golgi membrane] => r_2522_complex [cytoplasm]

5443. r_2523_complex_formation
   YHR123W_folding [Golgi membrane] => r_2523_complex [cytoplasm]

5444. r_2524_complex_formation
   YHR123W_folding [Golgi membrane] => r_2524_complex [cytoplasm]

5445. r_2525_complex_formation
   YHR123W_folding [Golgi membrane] => r_2525_complex [cytoplasm]

5446. r_2526_complex_formation
   YHR123W_folding [Golgi membrane] => r_2526_complex [cytoplasm]

5447. r_2527_complex_formation
   YHR123W_folding [Golgi membrane] => r_2527_complex [cytoplasm]

5448. r_2528_1_complex_formation
   YHR123W_folding [Golgi membrane] => r_2528_1_complex [cytoplasm]

5449. r_2529_1_complex_formation
   YHR123W_folding [Golgi membrane] => r_2529_1_complex [cytoplasm]

5450. r_2530_1_complex_formation
   YHR123W_folding [Golgi membrane] => r_2530_1_complex [cytoplasm]

5451. r_2531_1_complex_formation
   YHR123W_folding [Golgi membrane] => r_2531_1_complex [cytoplasm]

5452. r_2532_1_complex_formation
   YHR123W_folding [Golgi membrane] => r_2532_1_complex [cytoplasm]

5453. r_2533_1_complex_formation
   YHR123W_folding [Golgi membrane] => r_2533_1_complex [cytoplasm]

5454. r_2534_1_complex_formation
   YHR123W_folding [Golgi membrane] => r_2534_1_complex [cytoplasm]

5455. r_2535_1_complex_formation
   YHR123W_folding [Golgi membrane] => r_2535_1_complex [cytoplasm]

5456. Importing YHR162W into m
   YHR162W_peptide [cytoplasm] => YHR162W_peptide [mitochondrion]

5457. export YHR162W subunit from m
   YHR162W_subunit [mitochondrion] => YHR162W_subunit [cytoplasm]

5458. YHR190W_Post_translation_PSTA_sec_BIP_NEFS_complex
   11 H2O [cytoplasm] + 11 ATP [cytoplasm] + YHR190W_translocate_3 [cytoplasm] => 11 H+ [cytoplasm] + 11 phosphate [cytoplasm] + 11 ADP [cytoplasm] + YHR190W [endoplasmic reticulum]

5459. YHR190W_ERADM_sec_Sbh1p_Sss1p_Ssh1p_Cdc48p_Ubx2p_Ufd1p_Npl4p_complex
   8 Ubiquitin_for_Transfer [cytoplasm] + YHR190W_misf_G5 [endoplasmic reticulum] => 8 Ubiquitin [cytoplasm] + YHR190W_misf_G6 [cytoplasm]

5460. YHR190W_COPII_common_ERGLA_Sec12p_Sar1p_Sec23p_Sec24p_Erv29p COPII formation
   YHR190W_COP_coated [endoplasmic reticulum] => YHR190W_COP_coated [cytoplasm]

5461. YHR190W_COPII_common_ERGLA_Ypt1p_Uso1p_bug1p_Bet3p_Bet5p_Trs20p_Trs23p_Trs31p_Trs33p COPII fusion
   H2O [cytoplasm] + GTP [cytoplasm] + YHR190W_COP_coated [cytoplasm] => H+ [cytoplasm] + phosphate [cytoplasm] + GDP [cytoplasm] + YHR190W [Golgi]

5462. YHR190W mature GLER COPI formation Arf1p Gea1p Gea2p Rer1p Erd2p Cop1p Sec26p Sec27p Sec21p Ret2p Sec28p Ret3p
   2 H2O [cytoplasm] + 2 GTP [cytoplasm] + YHR190W_mature [Golgi] => 2 H+ [cytoplasm] + 2 phosphate [cytoplasm] + 2 GDP [cytoplasm] + YHR190W_mature_COPI_G1 [cytoplasm]

5463. YHR190W mature GLER COPI uncoating and fission Rer1p Ret2p Cop1p Sec27p Sec21p Bet1p
   YHR190W_mature_COPI_G1 [cytoplasm] => YHR190W_mature [endoplasmic reticulum]

5464. YHR190W_mature_GLER3_final demand
   YHR190W_mature [endoplasmic reticulum] => YHR190W_folding [endoplasmic reticulum membrane]

5465. r_1012_complex_formation
   YHR190W_folding [endoplasmic reticulum membrane] => r_1012_complex [cytoplasm]

5466. Importing YHR208W into m
   YHR208W_peptide [cytoplasm] => YHR208W_peptide [mitochondrion]

5467. export YHR208W subunit from m
   YHR208W_subunit [mitochondrion] => YHR208W_subunit [cytoplasm]

5468. YHR215W Signal peptidase
   H2O [cytoplasm] + YHR215W_translocate_3 [cytoplasm] => YHR215W [endoplasmic reticulum] + YHR215W_sp [endoplasmic reticulum]

5469. YHR215W_export sp to cytosol
   YHR215W_sp [endoplasmic reticulum] => YHR215W_sp [cytoplasm]

5470. YHR215W_M9_Survaliancecplx formation of misfoled protein_Yos9p_Hrd1p_Hrd3p
   8 Ubiquitin_for_Transfer [cytoplasm] + YHR215W_M9_misf_G5 [endoplasmic reticulum] => 8 Ubiquitin [cytoplasm] + YHR215W_M9_misf_G6 [cytoplasm]

5471. YHR215W M9 ERAD sec Dsk2p Rad23p Png1p Uba1p complex
   YHR215W_M9_misf_G6 [cytoplasm] => 20 N-acetyl-alpha-D-glucosamine 1-phosphate [cytoplasm] + 70 D-mannose [endoplasmic reticulum] + YHR215W_misfolding [cytoplasm]

5472. YHR215W_M8_COPII_common_ERGLA_Sec12p_Sar1p_Sec23p_Sec24p_Erv29p COPII formation
   YHR215W_M8_COP_coated [endoplasmic reticulum] => YHR215W_M8_COP_coated [cytoplasm]

5473. YHR215W_M8_COPII_common_ERGLA_Ypt1p_Uso1p_bug1p_Bet3p_Bet5p_Trs20p_Trs23p_Trs31p_Trs33p COPII fusion
   H2O [cytoplasm] + GTP [cytoplasm] + YHR215W_M8_COP_coated [cytoplasm] => H+ [cytoplasm] + phosphate [cytoplasm] + GDP [cytoplasm] + YHR215W_M8 [Golgi]

5474. YHR215W M8 GNG G4 mature LDSV Arf1p Sec3p Sec5p Sec6p Sec8p Sec10p Sec15p Exo70p Exo84p Sec4p Chc1p Clc1p
   H2O [cytoplasm] + GTP [cytoplasm] + YHR215W_M8_GNG_G4_mature [Golgi] => H+ [cytoplasm] + phosphate [cytoplasm] + GDP [cytoplasm] + YHR215W_folding [cell envelope]

5475. r_0116_4_complex_formation
   YHR215W_folding [cell envelope] => r_0116_4_complex [cytoplasm]

5476. Importing YIL006W into m
   YIL006W_peptide [cytoplasm] => YIL006W_peptide [mitochondrion]

5477. export YIL006W subunit from m
   YIL006W_subunit [mitochondrion] => YIL006W_subunit [cytoplasm]

5478. YIL009W_Post_translation_PSTA_sec_BIP_NEFS_complex
   17 H2O [cytoplasm] + 17 ATP [cytoplasm] + YIL009W_translocate_3 [cytoplasm] => 17 H+ [cytoplasm] + 17 phosphate [cytoplasm] + 17 ADP [cytoplasm] + YIL009W [endoplasmic reticulum]

5479. YIL009W_Survaliancecplx formation of misfoled protein_Yos9p_Hrd1p_Hrd3p
   8 Ubiquitin_for_Transfer [cytoplasm] + YIL009W_misf_G5 [endoplasmic reticulum] => 8 Ubiquitin [cytoplasm] + YIL009W_misf_G6 [cytoplasm]

5480. YIL009W_COPII_common_ERGLA_Sec12p_Sar1p_Sec23p_Sec24p_Erv29p COPII formation
   YIL009W_COP_coated [endoplasmic reticulum] => YIL009W_COP_coated [cytoplasm]

5481. YIL009W_COPII_common_ERGLA_Ypt1p_Uso1p_bug1p_Bet3p_Bet5p_Trs20p_Trs23p_Trs31p_Trs33p COPII fusion
   H2O [cytoplasm] + GTP [cytoplasm] + YIL009W_COP_coated [cytoplasm] => H+ [cytoplasm] + phosphate [cytoplasm] + GDP [cytoplasm] + YIL009W [Golgi]

5482. YIL009W mature LDSV Arf1p Sec3p Sec5p Sec6p Sec8p Sec10p Sec15p Exo70p Exo84p Sec4p Chc1p Clc1p
   H2O [cytoplasm] + GTP [cytoplasm] + YIL009W_mature [Golgi] => H+ [cytoplasm] + phosphate [cytoplasm] + GDP [cytoplasm] + YIL009W_folding [cell envelope]

5483. r_2209_fwd_complex_formation
   YIL009W_folding [cell envelope] => r_2209_fwd_complex [cytoplasm]

5484. r_2209_rvs_complex_formation
   YIL009W_folding [cell envelope] => r_2209_rvs_complex [cytoplasm]

5485. r_2210_fwd_complex_formation
   YIL009W_folding [cell envelope] => r_2210_fwd_complex [cytoplasm]

5486. r_2210_rvs_complex_formation
   YIL009W_folding [cell envelope] => r_2210_rvs_complex [cytoplasm]

5487. r_2211_fwd_complex_formation
   YIL009W_folding [cell envelope] => r_2211_fwd_complex [cytoplasm]

5488. r_2211_rvs_complex_formation
   YIL009W_folding [cell envelope] => r_2211_rvs_complex [cytoplasm]

5489. r_2212_fwd_complex_formation
   YIL009W_folding [cell envelope] => r_2212_fwd_complex [cytoplasm]

5490. r_2212_rvs_complex_formation
   YIL009W_folding [cell envelope] => r_2212_rvs_complex [cytoplasm]

5491. YIL010W_Post_translation_PSTA_sec_BIP_NEFS_complex
   5 H2O [cytoplasm] + 5 ATP [cytoplasm] + YIL010W_translocate_3 [cytoplasm] => 5 H+ [cytoplasm] + 5 phosphate [cytoplasm] + 5 ADP [cytoplasm] + YIL010W [endoplasmic reticulum]

5492. YIL010W_DSB_Survaliancecplx formation of misfoled protein_Yos9p_Hrd1p_Hrd3p
   8 Ubiquitin_for_Transfer [cytoplasm] + YIL010W_DSB_misf_G5 [endoplasmic reticulum] => 8 Ubiquitin [cytoplasm] + YIL010W_DSB_misf_G6 [cytoplasm]

5493. YIL010W_DSB_COPII_common_ERGLA_Sec12p_Sar1p_Sec23p_Sec24p_Erv29p COPII formation
   YIL010W_DSB_COP_coated [endoplasmic reticulum] => YIL010W_DSB_COP_coated [cytoplasm]

5494. YIL010W_DSB_COPII_common_ERGLA_Ypt1p_Uso1p_bug1p_Bet3p_Bet5p_Trs20p_Trs23p_Trs31p_Trs33p COPII fusion
   H2O [cytoplasm] + GTP [cytoplasm] + YIL010W_DSB_COP_coated [cytoplasm] => H+ [cytoplasm] + phosphate [cytoplasm] + GDP [cytoplasm] + YIL010W_DSB [Golgi]

5495. YIL010W DSB mature transportFromGolgiToOthercompartment
   YIL010W_DSB_mature [Golgi] => YIL010W_folding [nucleus]

5496. r_1037_2_complex_formation
   YLR043C_folding [Golgi membrane] + YIL010W_folding [nucleus] => r_1037_2_complex [cytoplasm]

5497. YIL013C_Post_translation_PSTA_sec_BIP_NEFS_complex
   35 H2O [cytoplasm] + 35 ATP [cytoplasm] + YIL013C_translocate_3 [cytoplasm] => 35 H+ [cytoplasm] + 35 phosphate [cytoplasm] + 35 ADP [cytoplasm] + YIL013C [endoplasmic reticulum]

5498. YIL013C_M9_Survaliancecplx formation of misfoled protein_Yos9p_Hrd1p_Hrd3p
   8 Ubiquitin_for_Transfer [cytoplasm] + YIL013C_M9_misf_G5 [endoplasmic reticulum] => 8 Ubiquitin [cytoplasm] + YIL013C_M9_misf_G6 [cytoplasm]

5499. YIL013C M9 ERAD sec Dsk2p Rad23p Png1p Uba1p complex
   YIL013C_M9_misf_G6 [cytoplasm] => 8 N-acetyl-alpha-D-glucosamine 1-phosphate [cytoplasm] + 28 D-mannose [endoplasmic reticulum] + YIL013C_misfolding [cytoplasm]

5500. YIL013C_M8_COPII_common_ERGLA_Sec12p_Sar1p_Sec23p_Sec24p_Erv29p COPII formation
   YIL013C_M8_COP_coated [endoplasmic reticulum] => YIL013C_M8_COP_coated [cytoplasm]

5501. YIL013C_M8_COPII_common_ERGLA_Ypt1p_Uso1p_bug1p_Bet3p_Bet5p_Trs20p_Trs23p_Trs31p_Trs33p COPII fusion
   H2O [cytoplasm] + GTP [cytoplasm] + YIL013C_M8_COP_coated [cytoplasm] => H+ [cytoplasm] + phosphate [cytoplasm] + GDP [cytoplasm] + YIL013C_M8 [Golgi]

5502. YIL013C M8 GNG G4 mature LDSV Arf1p Sec3p Sec5p Sec6p Sec8p Sec10p Sec15p Exo70p Exo84p Sec4p Chc1p Clc1p
   H2O [cytoplasm] + GTP [cytoplasm] + YIL013C_M8_GNG_G4_mature [Golgi] => H+ [cytoplasm] + phosphate [cytoplasm] + GDP [cytoplasm] + YIL013C_folding [cell envelope]

5503. r_1146_1_fwd_complex_formation
   YIL013C_folding [cell envelope] => r_1146_1_fwd_complex [cytoplasm]

5504. r_1146_1_rvs_complex_formation
   YIL013C_folding [cell envelope] => r_1146_1_rvs_complex [cytoplasm]

5505. r_1147_1_fwd_complex_formation
   YIL013C_folding [cell envelope] => r_1147_1_fwd_complex [cytoplasm]

5506. r_1147_1_rvs_complex_formation
   YIL013C_folding [cell envelope] => r_1147_1_rvs_complex [cytoplasm]

5507. r_1148_1_fwd_complex_formation
   YIL013C_folding [cell envelope] => r_1148_1_fwd_complex [cytoplasm]

5508. r_1148_1_rvs_complex_formation
   YIL013C_folding [cell envelope] => r_1148_1_rvs_complex [cytoplasm]

5509. r_1161_1_fwd_complex_formation
   YIL013C_folding [cell envelope] => r_1161_1_fwd_complex [cytoplasm]

5510. r_1161_1_rvs_complex_formation
   YIL013C_folding [cell envelope] => r_1161_1_rvs_complex [cytoplasm]

5511. r_1162_1_fwd_complex_formation
   YIL013C_folding [cell envelope] => r_1162_1_fwd_complex [cytoplasm]

5512. r_1162_1_rvs_complex_formation
   YIL013C_folding [cell envelope] => r_1162_1_rvs_complex [cytoplasm]

5513. r_1225_1_fwd_complex_formation
   YIL013C_folding [cell envelope] => r_1225_1_fwd_complex [cytoplasm]

5514. r_1225_1_rvs_complex_formation
   YIL013C_folding [cell envelope] => r_1225_1_rvs_complex [cytoplasm]

5515. r_1278_1_fwd_complex_formation
   YIL013C_folding [cell envelope] => r_1278_1_fwd_complex [cytoplasm]

5516. r_1278_1_rvs_complex_formation
   YIL013C_folding [cell envelope] => r_1278_1_rvs_complex [cytoplasm]

5517. r_1760_1_fwd_complex_formation
   YIL013C_folding [cell envelope] => r_1760_1_fwd_complex [cytoplasm]

5518. r_1760_1_rvs_complex_formation
   YIL013C_folding [cell envelope] => r_1760_1_rvs_complex [cytoplasm]

5519. r_2107_1_fwd_complex_formation
   YIL013C_folding [cell envelope] => r_2107_1_fwd_complex [cytoplasm]

5520. r_2107_1_rvs_complex_formation
   YIL013C_folding [cell envelope] => r_2107_1_rvs_complex [cytoplasm]

5521. YIL023C Signal peptidase
   H2O [cytoplasm] + YIL023C_translocate_3 [cytoplasm] => YIL023C [endoplasmic reticulum] + YIL023C_sp [endoplasmic reticulum]

5522. YIL023C_export sp to cytosol
   YIL023C_sp [endoplasmic reticulum] => YIL023C_sp [cytoplasm]

5523. YIL023C M9 ERADM sec Sbh1p Sss1p Ssh1p Cdc48p Ubx2p Ufd1p Npl4p complex
   8 Ubiquitin_for_Transfer [cytoplasm] + YIL023C_M9_misf_G5 [endoplasmic reticulum] => 8 Ubiquitin [cytoplasm] + YIL023C_M9_misf_G6 [cytoplasm]

5524. YIL023C M9 ERAD sec Dsk2p Rad23p Png1p Uba1p complex
   YIL023C_M9_misf_G6 [cytoplasm] => 6 N-acetyl-alpha-D-glucosamine 1-phosphate [cytoplasm] + 21 D-mannose [endoplasmic reticulum] + YIL023C_misfolding [cytoplasm]

5525. YIL023C_M8_COPII_common_ERGLA_Sec12p_Sar1p_Sec23p_Sec24p_Erv29p COPII formation
   YIL023C_M8_COP_coated [endoplasmic reticulum] => YIL023C_M8_COP_coated [cytoplasm]

5526. YIL023C_M8_COPII_common_ERGLA_Ypt1p_Uso1p_bug1p_Bet3p_Bet5p_Trs20p_Trs23p_Trs31p_Trs33p COPII fusion
   H2O [cytoplasm] + GTP [cytoplasm] + YIL023C_M8_COP_coated [cytoplasm] => H+ [cytoplasm] + phosphate [cytoplasm] + GDP [cytoplasm] + YIL023C_M8 [Golgi]

5527. YIL023C M8 GNG G4 mature GLER COPI formation Arf1p Gea1p Gea2p Rer1p Erd2p Cop1p Sec26p Sec27p Sec21p Ret2p Sec28p Ret3p
   2 H2O [cytoplasm] + 2 GTP [cytoplasm] + YIL023C_M8_GNG_G4_mature [Golgi] => 2 H+ [cytoplasm] + 2 phosphate [cytoplasm] + 2 GDP [cytoplasm] + YIL023C_M8_GNG_G4_mature_COPI_G1 [cytoplasm]

5528. YIL023C M8 GNG G4 mature GLER COPI uncoating and fission Rer1p Ret2p Cop1p Sec27p Sec21p Bet1p
   YIL023C_M8_GNG_G4_mature_COPI_G1 [cytoplasm] => YIL023C_mature [endoplasmic reticulum]

5529. YIL023C_M8_GNG_G4_mature_GLER3_final demand
   YIL023C_mature [endoplasmic reticulum] => YIL023C_folding [endoplasmic reticulum membrane]

5530. r_4194_fwd_complex_formation
   YIL023C_folding [endoplasmic reticulum membrane] => r_4194_fwd_complex [cytoplasm]

5531. r_4194_rvs_complex_formation
   YIL023C_folding [endoplasmic reticulum membrane] => r_4194_rvs_complex [cytoplasm]

5532. YIL043C Signal peptidase
   H2O [cytoplasm] + YIL043C_translocate_3 [cytoplasm] => YIL043C [endoplasmic reticulum] + YIL043C_sp [endoplasmic reticulum]

5533. YIL043C_export sp to cytosol
   YIL043C_sp [endoplasmic reticulum] => YIL043C_sp [cytoplasm]

5534. YIL043C_ERADM_sec_Sbh1p_Sss1p_Ssh1p_Cdc48p_Ubx2p_Ufd1p_Npl4p_complex
   8 Ubiquitin_for_Transfer [cytoplasm] + YIL043C_misf_G5 [endoplasmic reticulum] => 8 Ubiquitin [cytoplasm] + YIL043C_misf_G6 [cytoplasm]

5535. YIL043C_COPII_common_ERGLA_Sec12p_Sar1p_Sec23p_Sec24p_Erv29p COPII formation
   YIL043C_COP_coated [endoplasmic reticulum] => YIL043C_COP_coated [cytoplasm]

5536. YIL043C_COPII_common_ERGLA_Ypt1p_Uso1p_bug1p_Bet3p_Bet5p_Trs20p_Trs23p_Trs31p_Trs33p COPII fusion
   H2O [cytoplasm] + GTP [cytoplasm] + YIL043C_COP_coated [cytoplasm] => H+ [cytoplasm] + phosphate [cytoplasm] + GDP [cytoplasm] + YIL043C [Golgi]

5537. YIL043C mature GLER COPI formation Arf1p Gea1p Gea2p Rer1p Erd2p Cop1p Sec26p Sec27p Sec21p Ret2p Sec28p Ret3p
   2 H2O [cytoplasm] + 2 GTP [cytoplasm] + YIL043C_mature [Golgi] => 2 H+ [cytoplasm] + 2 phosphate [cytoplasm] + 2 GDP [cytoplasm] + YIL043C_mature_COPI_G1 [cytoplasm]

5538. YIL043C mature GLER COPI uncoating and fission Rer1p Ret2p Cop1p Sec27p Sec21p Bet1p
   YIL043C_mature_COPI_G1 [cytoplasm] => YIL043C_mature [endoplasmic reticulum]

5539. YIL043C_mature_GLER3_final demand
   YIL043C_mature [endoplasmic reticulum] => YIL043C_folding [endoplasmic reticulum membrane]

5540. r_4196_1_fwd_complex_formation
   YIL043C_folding [endoplasmic reticulum membrane] => r_4196_1_fwd_complex [cytoplasm]

5541. r_4196_1_rvs_complex_formation
   YIL043C_folding [endoplasmic reticulum membrane] => r_4196_1_rvs_complex [cytoplasm]

5542. r_4197_1_fwd_complex_formation
   YIL043C_folding [endoplasmic reticulum membrane] => r_4197_1_fwd_complex [cytoplasm]

5543. r_4197_1_rvs_complex_formation
   YIL043C_folding [endoplasmic reticulum membrane] => r_4197_1_rvs_complex [cytoplasm]

Subsystem: Transport